exchange in Arabidopsis thaliana
Subsystem of Model Exported from COBRA Toolbox (emilpaulitz/PCM), a genome-scale metabolic model of Arabidopsis thaliana. It holds 21 reactions.

- <=> alpha-Ketoglutarate, 2-Oxoglutarate [cytosol] + 5 constraint for import of oxaloacetate wrt carbon balance [chloroplast]. C00026[c]_EX, no gene assigned.
- Pyruvate [cytosol] + 3 constraint for import of oxaloacetate wrt carbon balance [chloroplast] =>. C00022[c]_EX, no gene assigned.
Boundary reactions, cytosol, leaves the system: Adenosine 5-triphosphate; Adenosine 5-diphosphate; Glucose; Oxaloacetate; Phosphoenolpyruvate; Dihydroxyacetone phosphate; Glyceraldehyde 3-phosphate; Malate; 3-Phosphoglycerate; D-Ribulose 5-phosphate; Maltose; D-Xylulose 5-phosphate; D-Erythrose 4-phosphate; gamma-L-Glutamyl-L-cysteine.
Boundary reactions, cytosol, both ways: 5,6,7,8-Tetrahydrofolate; Glycolate; D-glycerate; Ammonia; Orthophosphate.